Porphyrin metabolism in Homo sapiens
Subsystem of blankName (saracardoso/Metabolic_Models), a genome-scale metabolic model of Homo sapiens. It holds 18 reactions and 18 genes.

1. MAR04657, EC 2.3.1.37
   2-amino-3-oxoadipate + H+ -> 5-aminolevulinate + CO2  (mitochondria)
   Genes: ALAS1 or ALAS2 or CPNE7
   Evidence: PMID 7592562 Closed in the default model.

2. MAR04744, EC 4.2.1.24
   2 5-aminolevulinate -> H+ + 2 H2O + porphobilinogen  (cytosol)
   Genes: ALAD
   Evidence: PMID 15144063, 2394940

3. MAR04746, EC 2.5.1.61
   H2O + 4 porphobilinogen -> 4 H+ + hydroxymethylbilane + 4 NH3  (cytosol)
   Genes: HMBS
   Evidence: PMID 1418238

4. MAR04748, EC 4.2.1.75
   hydroxymethylbilane -> H2O + uroporphyrinogen III  (cytosol)
   Genes: UROS
   Evidence: PMID 3138984, 6466301, 7092213

5. MAR04750, EC 4.1.1.37
   4 H+ + uroporphyrinogen III -> 4 CO2 + coproporphyrinogen III  (cytosol)
   Genes: UROD

6. MAR04752, EC 1.3.3.3
   coproporphyrinogen III + 2 H+ + O2 -> 2 CO2 + 2 H2O + protoporphyrinogen IX  (cytosol)
   Genes: CPOX
   Evidence: PMID 11248690, 16176984, 16239244

7. MAR04757, EC 1.3.3.4
   3 O2 + protoporphyrinogen IX -> 3 H2O2 + protoporphyrin  (cytosol)
   Genes: PPOX

8. MAR04770
   coproporphyrin III + 6 H+ <-> coproporphyrinogen III  (cytosol)
   Evidence: PMID 11281297

9. MAR04769
   6 H+ + uroporphyrin I <-> uroporphyrinogen III  (cytosol)
   Evidence: PMID 11281297

10. MAR04771
   H2O + uroporphyrinogen I <-> hydroxymethylbilane  (cytosol)

11. MAR04755, EC 1.3.3.4
   3 O2 + protoporphyrinogen IX -> 3 H2O2 + protoporphyrin  (mitochondria)
   Genes: PPOX
   Evidence: PMID 14535846, 16621625, 9578577

12. MAR04758, EC 4.99.1.1
   Fe2+ [mitochondria] + protoporphyrin [mitochondria] -> 2 H+ [cytosol] + heme [mitochondria]
   Genes: FECH
   Evidence: PMID 11175906, 11215517, 11853551, 11947230, 1624416, 182145, 2310748, 3196293, 3702737, 406931, 6425295, 7309736, 8818224, 9712849, 9808757

13. MAR04764, EC 1.3.1.24
   biliverdin + H+ + NADH -> bilirubin + NAD+  (cytosol)
   Genes: BLVRB or BLVRA

14. MAR04772, EC 4.1.1.37
   4 H+ + uroporphyrinogen I -> 4 CO2 + coproporphyrinogen I  (cytosol)
   Genes: UROD
   Evidence: PMID 17360334

15. MAR04773
   coproporphyrin I + 6 H+ <-> coproporphyrinogen I  (cytosol)
   Evidence: PMID 11281297

16. MAR08634, EC 1.5.1.30, 1.3.1.24
   biliverdin + H+ + NADPH -> bilirubin + NADP+  (cytosol)
   Genes: BLVRB or BLVRA

17. MAR03991, EC 1.16.3.1
   4 Fe2+ + 4 H+ + O2 -> 4 Fe3+ + 2 H2O  (extracellular)
   Genes: CP or HPS3 or FXN or FTH1 or FTMT
   Evidence: PMID 16405854, 2154449, 9162052, 9722559

18. MAR06395, EC 1.-.-.-
   ascorbate + 2 Fe3+ -> dehydroascorbic acid + 2 Fe2+ + 2 H+  (extracellular)
   Genes: CYBRD1 Closed in the default model.